Lreuteri_530 (Lactobacillus_reuteri_MM41A_GEM): genome-scale metabolic model of an organism that the file does not name

The model has 714 reactions, 660 metabolites and 529 genes. Metabolites by compartment: cytosol 562, extracellular space 98.
The model file names no subsystems; reactions are grouped by the subsystem or pathway that their identifiers have in BiGG, VMH, KEGG or MetaCyc, so a group may be only a fragment of its pathway.

Subsystems (reactions, genes):
- Reactions with no subsystem: 133, 112
- Exchange and demand reactions: 86, 0
- Transport: 80, 83
- Nucleotide Salvage Pathway: 63, 29
- Cofactor and Prosthetic Group Biosynthesis: 54, 51
- Alternate Carbon Metabolism: 29, 32
- Transport, extracellular: 24, 11
- Cell Envelope Biosynthesis: 20, 17
- tRNA charging: 19, 22
- Purine and Pyrimidine Biosynthesis: 18, 23
- Arginine and proline metabolism: 16, 15
- Threonine and Lysine Metabolism: 12, 11
- Glycolysis / Gluconeogenesis: 12, 31
- Pentose phosphate pathway: 7, 7
- Glycerophospholipid metabolism: 7, 3
- Folate Metabolism: 7, 7
- Alanine and Aspartate Metabolism: 6, 6
- Methionine Metabolism: 6, 6
- Sterol Biosynthesis: 6, 5
- Transport, Vacuolar: 5, 6
- Amino Acid Metabolism: 5, 7
- Pyruvate metabolism: 5, 10
- Membrane Lipid Metabolism: 4, 8
- Citric Acid Cycle: 4, 7
- Carbohydrates and related molecules: 4, 2
- Fatty Acid Metabolism: 3, 1
- Glycine and Serine Metabolism: 3, 4
- Galactose metabolism: 3, 3
- Fatty acid oxidation: 3, 1
- Peptidoglycan Metabolism: 3, 1
- Purine metabolism: 3, 3
- Butanoate metabolism: 3, 1
- Membrane bioenergetics: 3, 6
- Porphyrin and chlorophyll metabolism: 3, 4
- Histidine metabolism: 2, 3
- Valine, leucine, and isoleucine metabolism: 2, 1
- Methionine and cysteine metabolism: 2, 3
- Cysteine Metabolism: 2, 3
- Vitamins and Cofactor Biosynthesis: 2, 2
- Teichoic acid biosynthesis: 2, 2
- Cholesterol metabolism: 2, 3
- Glutamate metabolism: 2, 3
- Purine synthesis: 2, 4
- Nucleotide interconversion: 2, 2
- Respiration: 2, 2
- Thiamine metabolism: 2, 1
- Anaplerotic Reactions: 2, 2
- Aromatic Compounds Degradation, Nicotinic acid pathway: 1, 1
- Glyoxylate Metabolism: 1, 1
- Tetrahydramethanopterin Biosynthesis: 1, 1
- Carbohydrate Metabolism: 1, 1
- Folate biosynthesis: 1, 1
- Biomass and maintenance functions: 1, 0
- Pyrimidine catabolism: 1, 1
- Nicotinate and nicotinamide metabolism: 1, 2
- Nucleotide Metabolism: 1, 1
- Oxidative Phosphorylation: 1, 3
- Coenzymes and prosthetic groups: 1, 1
- Central Metabolism: 1, 0
- ATP-driven transport: 1, 2
- Polyprenyl Metabolism: 1, 1
- Pyrimidine metabolism: 1, 1
- Nucleotides and nucleic acids: 1, 2
- Benzoate degradation: 1, 1
- Selenoamino acid metabolism: 1, 3
- Glutathione metabolism: 1, 1
- COA SYNTHESIS: 1, 1
- Starch and sucrose metabolism: 1, 1
- Glycerolipid metabolism: 1, 7
- Peptidoglycan biosynthesis: 1, 2
- Nitrogen metabolism: 1, 1
- Riboflavin metabolism: 1, 1
- Amino acids and related molecules: 1, 2
- Transport, Outer Membrane Porin: 1, 1
- GlycolysisGluconeogenesis: 1, 1
- Methylglyoxal Metabolism: 1, 1

Biomass reaction protein synthesis_LRE belonging to biomass version 6.0: 0.0068 L-Alanyl-tRNA(Ala) + 0.0409 L-Arginyl-tRNA(Arg) + 0.0768 L-Asparaginyl-tRNA(Asn) + 0.0768 L-Aspartyl-tRNA(Asp) + 0.306 ATP + 0.0095 L-Cysteinyl-tRNA(Cys) + 0.0714 L-Glutaminyl-tRNA(Gln) + 0.0275 L-Glutamyl-tRNA(Glu) + 0.1058 Glycyl-tRNA(Gly) + 2 GTP + 2.306 H2O + 0.0209 L-Histidyl-tRNA(His) + 0.0572 L-Isoleucyl-tRNA(Ile) + 0.0849 L-Leucyl-tRNA(Leu) + 0.0977 L-Lysine-tRNA (Lys) + 0.027 L-Methionyl-tRNA (Met) + 0.0326 L-Phenylalanyl-tRNA(Phe) + 0.0401 L-Prolyl-tRNA(Pro) + 0.0543 L-Seryl-tRNA(Ser) + 0.0644 L-Threonyl-tRNA(Thr) + 0.007 L-Tryptophanyl-tRNA(Trp) + 0.0281 L-Tyrosyl-tRNA(Tyr) + 0.0705 L-Valyl-tRNA(Val) => Protein, LRE specific + 0.306 ADP + 2 GDP + 2.306 H+ + 2.306 Phosphate + 0.0068 tRNA(Ala) + 0.0409 tRNA(Arg) + 0.0768 tRNA(Asn) + 0.0768 tRNA(Asp) + 0.0095 tRNA(Cys) + 0.0989 tRNA (Glu) + 0.1058 tRNA(Gly) + 0.0209 tRNA(His) + 0.0572 tRNA(Ile) + 0.0849 tRNA(Leu) + 0.0977 tRNA(Lys) + 0.027 tRNA(Met) + 0.0326 tRNA(Phe) + 0.0401 tRNA(Pro) + 0.0543 tRNA(Ser) + 0.0644 tRNA(Thr) + 0.007 tRNA(Trp) + 0.0281 tRNA(Tyr) + 0.0705 tRNA(Val)

Biomass reaction Biomass reaction: 0.186 capsular polysaccharide linkage unit, LRE specific + 0.075 DNA, LRE specific + 0.096 Lipids specific for L.reuteri + 0.018 Lipoteichoic acid specific for L.reuteri + 0.145 peptidoglycan with D-lac as C-terminal residue to form pentadepsipeptide + 3.311 Protein, LRE specific + 0.34 RNA, LRE specific + 1e-05 Pseudo Coenzyme B12 (Co-alpha-[alpha-(adenin-7-yl)]-Co-beta-adenosylcobamide) + 10.2 ATP + 1e-05 Biotin + 0.0002 Coenzyme A + 10.2 H2O + 0.0002 Nicotinamide adenine dinucleotide + 1e-06 Pyridoxal 5'-phosphate + 1e-05 5,6,7,8-Tetrahydrofolate + 1e-05 Thiamine diphosphate + 0.0002 Undecaprenyl diphosphate => 10.2 ADP + 10.2 H+ + 10.2 Phosphate